Pathway: Fatty acid metabolism - Sulfitobacter pontiacus
KEGG pathway spot01212
Organism: Sulfitobacter pontiacus (Prokaryotes > Bacteria > Alphaproteobacteria > Sulfitobacter)
The steps and any description are KEGG's general ones. This genome's genes are matched to them by orthology.
Only part of this genome's gene assignments is listed here.
Class: Pathway map

Fatty acid biosynthesis, elongation (module M00083, complete in this genome)
Step 1: Acetyl-[acyl-carrier protein] + Malonyl-[acyl-carrier protein] => Acetoacetyl-[acp]. Acetyl-[acyl-carrier protein] + Malonyl-[acyl-carrier protein] <=> Acetoacetyl-[acp] + CO2 + Acyl-carrier protein (R04355, EC 2.3.1.179, 2.3.1.41). Catalysed by 3-oxoacyl-[acyl-carrier-protein] synthase I: fabB (G6548_12805); 3-oxoacyl-[acyl-carrier-protein] synthase II: fabF (G6548_08130).
Step 2: Acetoacetyl-[acp] => (3R)-3-Hydroxybutanoyl-[acyl-carrier protein]. (3R)-3-Hydroxybutanoyl-[acyl-carrier protein] + NADP+ <=> Acetoacetyl-[acp] + NADPH + H+ (R04533, EC 1.1.1.100). Catalysed by 3-oxoacyl-[acyl-carrier protein] reductase: fabG (G6548_08115), G6548_11055, G6548_15375, G6548_16230.
Step 3: (3R)-3-Hydroxybutanoyl-[acyl-carrier protein] => But-2-enoyl-[acyl-carrier protein]. (3R)-3-Hydroxybutanoyl-[acyl-carrier protein] <=> But-2-enoyl-[acyl-carrier protein] + H2O (R04428, EC 4.2.1.59). Catalysed by 3-hydroxyacyl-[acyl-carrier protein] dehydratase / trans-2-decenoyl-[acyl-carrier protein] isomerase: fabA (G6548_12800); 3-hydroxyacyl-[acyl-carrier-protein] dehydratase: fabZ (G6548_09360).
Step 4: But-2-enoyl-[acyl-carrier protein] => Butyryl-[acp]. Butyryl-[acp] + NAD+ <=> But-2-enoyl-[acyl-carrier protein] + NADH + H+ (R04429, EC 1.3.1.9). Catalysed by enoyl-[acyl-carrier protein] reductase I: fabI (G6548_10775), G6548_12810. Alternatively: Butyryl-[acp] + NADP+ <=> But-2-enoyl-[acyl-carrier protein] + NADPH + H+ (R04430, EC 1.3.1.10). Catalysed by enoyl-[acyl-carrier protein] reductase I: fabI, G6548_12810.
Step 5: Butyryl-[acp] + Malonyl-[acyl-carrier protein] => 3-Oxohexanoyl-[acp]. Butyryl-[acp] + Malonyl-[acyl-carrier protein] <=> 3-Oxohexanoyl-[acp] + CO2 + Acyl-carrier protein (R04952, EC 2.3.1.179, 2.3.1.41). Catalysed by 3-oxoacyl-[acyl-carrier-protein] synthase I: fabB; 3-oxoacyl-[acyl-carrier-protein] synthase II: fabF.
Step 6: 3-Oxohexanoyl-[acp] => (3R)-3-Hydroxyhexanoyl-[acyl-carrier protein]. (3R)-3-Hydroxyhexanoyl-[acyl-carrier protein] + NADP+ <=> 3-Oxohexanoyl-[acp] + NADPH + H+ (R04953, EC 1.1.1.100). Catalysed by 3-oxoacyl-[acyl-carrier protein] reductase: fabG, G6548_11055, G6548_15375, G6548_16230.
Step 7: (3R)-3-Hydroxyhexanoyl-[acyl-carrier protein] => trans-Hex-2-enoyl-[acp]. (3R)-3-Hydroxyhexanoyl-[acyl-carrier protein] <=> trans-Hex-2-enoyl-[acp] + H2O (R04954, EC 4.2.1.59). Catalysed by 3-hydroxyacyl-[acyl-carrier protein] dehydratase / trans-2-decenoyl-[acyl-carrier protein] isomerase: fabA; 3-hydroxyacyl-[acyl-carrier-protein] dehydratase: fabZ.
Step 8: trans-Hex-2-enoyl-[acp] => Hexanoyl-[acp]. Hexanoyl-[acp] + NAD+ <=> trans-Hex-2-enoyl-[acp] + NADH + H+ (R04955, EC 1.3.1.9). Catalysed by enoyl-[acyl-carrier protein] reductase I: fabI, G6548_12810. Alternatively: Hexanoyl-[acp] + NADP+ <=> trans-Hex-2-enoyl-[acp] + NADPH + H+ (R04956, EC 1.3.1.10). Catalysed by enoyl-[acyl-carrier protein] reductase I: fabI, G6548_12810.
Step 9: Hexanoyl-[acp] + Malonyl-[acyl-carrier protein] => 3-Oxooctanoyl-[acp]. Hexanoyl-[acp] + Malonyl-[acyl-carrier protein] <=> 3-Oxooctanoyl-[acp] + CO2 + Acyl-carrier protein (R04957, EC 2.3.1.179, 2.3.1.41). Catalysed by 3-oxoacyl-[acyl-carrier-protein] synthase I: fabB; 3-oxoacyl-[acyl-carrier-protein] synthase II: fabF.
Step 10: 3-Oxooctanoyl-[acp] => (3R)-3-Hydroxyoctanoyl-[acyl-carrier protein]. (3R)-3-Hydroxyoctanoyl-[acyl-carrier protein] + NADP+ <=> 3-Oxooctanoyl-[acp] + NADPH + H+ (R04536, EC 1.1.1.100). Catalysed by 3-oxoacyl-[acyl-carrier protein] reductase: fabG, G6548_11055, G6548_15375, G6548_16230.
Step 11: (3R)-3-Hydroxyoctanoyl-[acyl-carrier protein] => trans-Oct-2-enoyl-[acp]. (3R)-3-Hydroxyoctanoyl-[acyl-carrier protein] <=> trans-Oct-2-enoyl-[acp] + H2O (R04537, EC 4.2.1.59). Catalysed by 3-hydroxyacyl-[acyl-carrier protein] dehydratase / trans-2-decenoyl-[acyl-carrier protein] isomerase: fabA; 3-hydroxyacyl-[acyl-carrier-protein] dehydratase: fabZ.
Step 12: trans-Oct-2-enoyl-[acp] => Octanoyl-[acp]. Octanoyl-[acp] + NAD+ <=> trans-Oct-2-enoyl-[acp] + NADH + H+ (R04958, EC 1.3.1.9). Catalysed by enoyl-[acyl-carrier protein] reductase I: fabI, G6548_12810. Alternatively: Octanoyl-[acp] + NADP+ <=> trans-Oct-2-enoyl-[acp] + NADPH + H+ (R04959, EC 1.3.1.10). Catalysed by enoyl-[acyl-carrier protein] reductase I: fabI, G6548_12810.
Step 13: Octanoyl-[acp] + Malonyl-[acyl-carrier protein] => 3-Oxodecanoyl-[acp]. Octanoyl-[acp] + Malonyl-[acyl-carrier protein] <=> 3-Oxodecanoyl-[acp] + CO2 + Acyl-carrier protein (R04960, EC 2.3.1.179, 2.3.1.41). Catalysed by 3-oxoacyl-[acyl-carrier-protein] synthase I: fabB; 3-oxoacyl-[acyl-carrier-protein] synthase II: fabF.
Step 14: 3-Oxodecanoyl-[acp] => (3R)-3-Hydroxydecanoyl-[acyl-carrier protein]. (3R)-3-Hydroxydecanoyl-[acyl-carrier protein] + NADP+ <=> 3-Oxodecanoyl-[acp] + NADPH (R04534, EC 1.1.1.100). Catalysed by 3-oxoacyl-[acyl-carrier protein] reductase: fabG, G6548_11055, G6548_15375, G6548_16230.
Step 15: (3R)-3-Hydroxydecanoyl-[acyl-carrier protein] => trans-Dec-2-enoyl-[acp]. (3R)-3-Hydroxydecanoyl-[acyl-carrier protein] <=> trans-Dec-2-enoyl-[acp] + H2O (R04535, EC 4.2.1.59). Catalysed by 3-hydroxyacyl-[acyl-carrier protein] dehydratase / trans-2-decenoyl-[acyl-carrier protein] isomerase: fabA; 3-hydroxyacyl-[acyl-carrier-protein] dehydratase: fabZ.
Step 16: trans-Dec-2-enoyl-[acp] => Decanoyl-[acp]. Decanoyl-[acp] + NAD+ <=> trans-Dec-2-enoyl-[acp] + NADH + H+ (R04961, EC 1.3.1.9). Catalysed by enoyl-[acyl-carrier protein] reductase I: fabI, G6548_12810. Alternatively: Decanoyl-[acp] + NADP+ <=> trans-Dec-2-enoyl-[acp] + NADPH + H+ (R04962, EC 1.3.1.10). Catalysed by enoyl-[acyl-carrier protein] reductase I: fabI, G6548_12810.
Step 17: Decanoyl-[acp] + Malonyl-[acyl-carrier protein] => 3-Oxododecanoyl-[acp]. Decanoyl-[acp] + Malonyl-[acyl-carrier protein] <=> 3-Oxododecanoyl-[acp] + CO2 + Acyl-carrier protein (R04963, EC 2.3.1.179, 2.3.1.41). Catalysed by 3-oxoacyl-[acyl-carrier-protein] synthase I: fabB; 3-oxoacyl-[acyl-carrier-protein] synthase II: fabF.
Step 18: 3-Oxododecanoyl-[acp] => (3R)-3-Hydroxydodecanoyl-[acyl-carrier protein]. (3R)-3-Hydroxydodecanoyl-[acyl-carrier protein] + NADP+ <=> 3-Oxododecanoyl-[acp] + NADPH + H+ (R04964, EC 1.1.1.100). Catalysed by 3-oxoacyl-[acyl-carrier protein] reductase: fabG, G6548_11055, G6548_15375, G6548_16230.
Step 19: (3R)-3-Hydroxydodecanoyl-[acyl-carrier protein] => trans-Dodec-2-enoyl-[acp]. (3R)-3-Hydroxydodecanoyl-[acyl-carrier protein] <=> trans-Dodec-2-enoyl-[acp] + H2O (R04965, EC 4.2.1.59). Catalysed by 3-hydroxyacyl-[acyl-carrier protein] dehydratase / trans-2-decenoyl-[acyl-carrier protein] isomerase: fabA; 3-hydroxyacyl-[acyl-carrier-protein] dehydratase: fabZ.
Step 20: trans-Dodec-2-enoyl-[acp] => Dodecanoyl-[acyl-carrier protein]. Dodecanoyl-[acyl-carrier protein] + NAD+ <=> trans-Dodec-2-enoyl-[acp] + NADH + H+ (R04724, EC 1.3.1.9). Catalysed by enoyl-[acyl-carrier protein] reductase I: fabI, G6548_12810. Alternatively: Dodecanoyl-[acyl-carrier protein] + NADP+ <=> trans-Dodec-2-enoyl-[acp] + NADPH + H+ (R04725, EC 1.3.1.10). Catalysed by enoyl-[acyl-carrier protein] reductase I: fabI, G6548_12810.
Step 21: Dodecanoyl-[acyl-carrier protein] + Malonyl-[acyl-carrier protein] => 3-Oxotetradecanoyl-[acp]. Dodecanoyl-[acyl-carrier protein] + Malonyl-[acyl-carrier protein] <=> 3-Oxotetradecanoyl-[acp] + CO2 + Acyl-carrier protein (R04726, EC 2.3.1.179, 2.3.1.41). Catalysed by 3-oxoacyl-[acyl-carrier-protein] synthase I: fabB; 3-oxoacyl-[acyl-carrier-protein] synthase II: fabF.
Step 22: 3-Oxotetradecanoyl-[acp] => (3R)-3-Hydroxytetradecanoyl-[acyl-carrier protein]. (3R)-3-Hydroxytetradecanoyl-[acyl-carrier protein] + NADP+ <=> 3-Oxotetradecanoyl-[acp] + NADPH + H+ (R04566, EC 1.1.1.100). Catalysed by 3-oxoacyl-[acyl-carrier protein] reductase: fabG, G6548_11055, G6548_15375, G6548_16230.
Step 23: (3R)-3-Hydroxytetradecanoyl-[acyl-carrier protein] => trans-Tetradec-2-enoyl-[acp]. (3R)-3-Hydroxytetradecanoyl-[acyl-carrier protein] <=> trans-Tetradec-2-enoyl-[acp] + H2O (R04568, EC 4.2.1.59). Catalysed by 3-hydroxyacyl-[acyl-carrier protein] dehydratase / trans-2-decenoyl-[acyl-carrier protein] isomerase: fabA; 3-hydroxyacyl-[acyl-carrier-protein] dehydratase: fabZ.
Step 24: trans-Tetradec-2-enoyl-[acp] => Tetradecanoyl-[acp]. Tetradecanoyl-[acp] + NAD+ <=> trans-Tetradec-2-enoyl-[acp] + NADH + H+ (R04966, EC 1.3.1.9). Catalysed by enoyl-[acyl-carrier protein] reductase I: fabI, G6548_12810. Alternatively: Tetradecanoyl-[acp] + NADP+ <=> trans-Tetradec-2-enoyl-[acp] + NADPH + H+ (R04967, EC 1.3.1.10). Catalysed by enoyl-[acyl-carrier protein] reductase I: fabI, G6548_12810.
Step 25: Tetradecanoyl-[acp] + Malonyl-[acyl-carrier protein] => 3-Oxohexadecanoyl-[acp]. Tetradecanoyl-[acp] + Malonyl-[acyl-carrier protein] <=> 3-Oxohexadecanoyl-[acp] + CO2 + Acyl-carrier protein (R04968, EC 2.3.1.179, 2.3.1.41). Catalysed by 3-oxoacyl-[acyl-carrier-protein] synthase I: fabB; 3-oxoacyl-[acyl-carrier-protein] synthase II: fabF.
Step 26: 3-Oxohexadecanoyl-[acp] => (3R)-3-Hydroxypalmitoyl-[acyl-carrier protein]. (3R)-3-Hydroxypalmitoyl-[acyl-carrier protein] + NADP+ <=> 3-Oxohexadecanoyl-[acp] + NADPH + H+ (R04543, EC 1.1.1.100). Catalysed by 3-oxoacyl-[acyl-carrier protein] reductase: fabG, G6548_11055, G6548_15375, G6548_16230.
Step 27: (3R)-3-Hydroxypalmitoyl-[acyl-carrier protein] => trans-Hexadec-2-enoyl-[acp]. (3R)-3-Hydroxypalmitoyl-[acyl-carrier protein] <=> trans-Hexadec-2-enoyl-[acp] + H2O (R04544, EC 4.2.1.59). Catalysed by 3-hydroxyacyl-[acyl-carrier protein] dehydratase / trans-2-decenoyl-[acyl-carrier protein] isomerase: fabA; 3-hydroxyacyl-[acyl-carrier-protein] dehydratase: fabZ.
Step 28: trans-Hexadec-2-enoyl-[acp] => Hexadecanoyl-[acp]. Hexadecanoyl-[acp] + NAD+ <=> trans-Hexadec-2-enoyl-[acp] + NADH + H+ (R04969, EC 1.3.1.9). Catalysed by enoyl-[acyl-carrier protein] reductase I: fabI, G6548_12810. Alternatively: Hexadecanoyl-[acp] + NADP+ <=> trans-Hexadec-2-enoyl-[acp] + NADPH + H+ (R04970, EC 1.3.1.10). Catalysed by enoyl-[acyl-carrier protein] reductase I: fabI, G6548_12810.

beta-Oxidation (module M00087, complete in this genome)
Step 1: Palmitoyl-CoA => trans-Hexadec-2-enoyl-CoA. Palmitoyl-CoA + FAD <=> trans-Hexadec-2-enoyl-CoA + FADH2 (R01279, EC 1.3.8.7, 1.3.8.8). Catalysed by acyl-CoA dehydrogenase: G6548_15165, G6548_16100; long-chain-acyl-CoA dehydrogenase: G6548_16200.
Step 2: trans-Hexadec-2-enoyl-CoA <=> (S)-3-Hydroxyhexadecanoyl-CoA. (S)-3-Hydroxyhexadecanoyl-CoA <=> trans-Hexadec-2-enoyl-CoA + H2O (R04738, EC 4.2.1.17). Catalysed by 3-hydroxyacyl-CoA dehydrogenase / enoyl-CoA hydratase / 3-hydroxybutyryl-CoA epimerase: G6548_12965.
Step 3: (S)-3-Hydroxyhexadecanoyl-CoA <=> 3-Oxopalmitoyl-CoA. (S)-3-Hydroxyhexadecanoyl-CoA + NAD+ <=> 3-Oxopalmitoyl-CoA + NADH + H+ (R04737, EC 1.1.1.35). Catalysed by 3-hydroxyacyl-CoA dehydrogenase / enoyl-CoA hydratase / 3-hydroxybutyryl-CoA epimerase: G6548_12965; 3-hydroxyacyl-CoA dehydrogenase: G6548_05435, G6548_15175.
Step 4: 3-Oxopalmitoyl-CoA <=> Tetradecanoyl-CoA + Acetyl-CoA. Reaction R03991.
Step 5: Tetradecanoyl-CoA => trans-Tetradec-2-enoyl-CoA. Tetradecanoyl-CoA + FAD <=> trans-Tetradec-2-enoyl-CoA + FADH2 (R03990, EC 1.3.8.7, 1.3.8.8). Catalysed by acyl-CoA dehydrogenase: G6548_15165, G6548_16100; long-chain-acyl-CoA dehydrogenase: G6548_16200.
Step 6: trans-Tetradec-2-enoyl-CoA <=> (S)-3-Hydroxytetradecanoyl-CoA. (S)-3-Hydroxytetradecanoyl-CoA <=> trans-Tetradec-2-enoyl-CoA + H2O (R04740, EC 4.2.1.17). Catalysed by 3-hydroxyacyl-CoA dehydrogenase / enoyl-CoA hydratase / 3-hydroxybutyryl-CoA epimerase: G6548_12965.
Step 7: (S)-3-Hydroxytetradecanoyl-CoA <=> 3-Oxotetradecanoyl-CoA. (S)-3-Hydroxytetradecanoyl-CoA + NAD+ <=> 3-Oxotetradecanoyl-CoA + NADH (R04739, EC 1.1.1.35). Catalysed by 3-hydroxyacyl-CoA dehydrogenase / enoyl-CoA hydratase / 3-hydroxybutyryl-CoA epimerase: G6548_12965; 3-hydroxyacyl-CoA dehydrogenase: G6548_05435, G6548_15175.
Step 8: 3-Oxotetradecanoyl-CoA <=> Lauroyl-CoA + Acetyl-CoA. Reaction R03858.
Step 9: Lauroyl-CoA => 2-trans-Dodecenoyl-CoA. Lauroyl-CoA + FAD <=> 2-trans-Dodecenoyl-CoA + FADH2 (R03857, EC 1.3.8.7, 1.3.8.8). Catalysed by acyl-CoA dehydrogenase: G6548_15165, G6548_16100; long-chain-acyl-CoA dehydrogenase: G6548_16200.
Step 10: 2-trans-Dodecenoyl-CoA <=> (S)-3-Hydroxydodecanoyl-CoA. (S)-3-Hydroxydodecanoyl-CoA <=> 2-trans-Dodecenoyl-CoA + H2O (R04170, EC 4.2.1.17). Catalysed by 3-hydroxyacyl-CoA dehydrogenase / enoyl-CoA hydratase / 3-hydroxybutyryl-CoA epimerase: G6548_12965.
Step 11: (S)-3-Hydroxydodecanoyl-CoA <=> 3-Oxododecanoyl-CoA. (S)-3-Hydroxydodecanoyl-CoA + NAD+ <=> 3-Oxododecanoyl-CoA + NADH + H+ (R04741, EC 1.1.1.35). Catalysed by 3-hydroxyacyl-CoA dehydrogenase / enoyl-CoA hydratase / 3-hydroxybutyryl-CoA epimerase: G6548_12965; 3-hydroxyacyl-CoA dehydrogenase: G6548_05435, G6548_15175.
Step 12: 3-Oxododecanoyl-CoA <=> Decanoyl-CoA + Acetyl-CoA. Reaction R04742.
Step 13: Decanoyl-CoA => trans-Dec-2-enoyl-CoA. Decanoyl-CoA + FAD <=> trans-Dec-2-enoyl-CoA + FADH2 (R04754, EC 1.3.8.7, 1.3.8.8). Catalysed by acyl-CoA dehydrogenase: G6548_15165, G6548_16100; long-chain-acyl-CoA dehydrogenase: G6548_16200.
Step 14: trans-Dec-2-enoyl-CoA <=> (S)-Hydroxydecanoyl-CoA. (S)-Hydroxydecanoyl-CoA <=> trans-Dec-2-enoyl-CoA + H2O (R04744, EC 4.2.1.17). Catalysed by 3-hydroxyacyl-CoA dehydrogenase / enoyl-CoA hydratase / 3-hydroxybutyryl-CoA epimerase: G6548_12965.
Step 15: (S)-Hydroxydecanoyl-CoA <=> 3-Oxodecanoyl-CoA. (S)-Hydroxydecanoyl-CoA + NAD+ <=> 3-Oxodecanoyl-CoA + NADH + H+ (R04743, EC 1.1.1.35). Catalysed by 3-hydroxyacyl-CoA dehydrogenase: G6548_05435, G6548_15175.
Step 16: 3-Oxodecanoyl-CoA <=> Octanoyl-CoA + Acetyl-CoA. Reaction R03778.
Step 17: Octanoyl-CoA => trans-Oct-2-enoyl-CoA. Octanoyl-CoA + FAD <=> trans-Oct-2-enoyl-CoA + FADH2 (R03777, EC 1.3.8.7, 1.3.8.8). Catalysed by acyl-CoA dehydrogenase: G6548_15165, G6548_16100; long-chain-acyl-CoA dehydrogenase: G6548_16200.
Step 18: trans-Oct-2-enoyl-CoA <=> (S)-3-Hydroxyoctanoyl-CoA. (S)-3-Hydroxyoctanoyl-CoA <=> trans-Oct-2-enoyl-CoA + H2O (R04746, EC 4.2.1.17). Catalysed by 3-hydroxyacyl-CoA dehydrogenase / enoyl-CoA hydratase / 3-hydroxybutyryl-CoA epimerase: G6548_12965.
Step 19: (S)-3-Hydroxyoctanoyl-CoA <=> 3-Oxooctanoyl-CoA. (S)-3-Hydroxyoctanoyl-CoA + NAD+ <=> 3-Oxooctanoyl-CoA + NADH + H+ (R04745, EC 1.1.1.35). Catalysed by 3-hydroxyacyl-CoA dehydrogenase / enoyl-CoA hydratase / 3-hydroxybutyryl-CoA epimerase: G6548_12965; 3-hydroxyacyl-CoA dehydrogenase: G6548_05435, G6548_15175.
Step 20: 3-Oxooctanoyl-CoA <=> Hexanoyl-CoA + Acetyl-CoA. Reaction R04747.
Step 21: Hexanoyl-CoA => trans-Hex-2-enoyl-CoA. Hexanoyl-CoA + FAD <=> trans-Hex-2-enoyl-CoA + FADH2 (R04751, EC 1.3.8.7, 1.3.8.8). Catalysed by acyl-CoA dehydrogenase: G6548_15165, G6548_16100; long-chain-acyl-CoA dehydrogenase: G6548_16200.
Step 22: trans-Hex-2-enoyl-CoA <=> (S)-Hydroxyhexanoyl-CoA. (S)-Hydroxyhexanoyl-CoA <=> trans-Hex-2-enoyl-CoA + H2O (R04749, EC 4.2.1.17). Catalysed by 3-hydroxyacyl-CoA dehydrogenase / enoyl-CoA hydratase / 3-hydroxybutyryl-CoA epimerase: G6548_12965.
Step 23: (S)-Hydroxyhexanoyl-CoA <=> 3-Oxohexanoyl-CoA. (S)-Hydroxyhexanoyl-CoA + NAD+ <=> 3-Oxohexanoyl-CoA + NADH + H+ (R04748, EC 1.1.1.35). Catalysed by 3-hydroxyacyl-CoA dehydrogenase / enoyl-CoA hydratase / 3-hydroxybutyryl-CoA epimerase: G6548_12965; 3-hydroxyacyl-CoA dehydrogenase: G6548_05435, G6548_15175.
Step 24: 3-Oxohexanoyl-CoA <=> Butanoyl-CoA + Acetyl-CoA. Acetyl-CoA + Butanoyl-CoA <=> CoA + 3-Oxohexanoyl-CoA (R01177, EC 2.3.1.9). Catalysed by acetyl-CoA C-acetyltransferase: G6548_00795, G6548_12955, G6548_13355, G6548_15085, G6548_15460, G6548_16160, G6548_16180, G6548_17290.
Step 25: Butanoyl-CoA <=> Crotonoyl-CoA. Butanoyl-CoA + FAD <=> FADH2 + Crotonoyl-CoA (R01175, EC 1.3.8.7). Catalysed by acyl-CoA dehydrogenase: G6548_15165, G6548_16100.
Step 26: Crotonoyl-CoA <=> (S)-3-Hydroxybutanoyl-CoA. (S)-3-Hydroxybutanoyl-CoA <=> Crotonoyl-CoA + H2O (R03026, EC 4.2.1.17). Catalysed by 3-hydroxyacyl-CoA dehydrogenase / enoyl-CoA hydratase / 3-hydroxybutyryl-CoA epimerase: G6548_12965.
Step 27: (S)-3-Hydroxybutanoyl-CoA <=> Acetoacetyl-CoA. (S)-3-Hydroxybutanoyl-CoA + NAD+ <=> Acetoacetyl-CoA + NADH + H+ (R01975, EC 1.1.1.35). Catalysed by 3-hydroxyacyl-CoA dehydrogenase / enoyl-CoA hydratase / 3-hydroxybutyryl-CoA epimerase: G6548_12965; 3-hydroxyacyl-CoA dehydrogenase: G6548_05435, G6548_15175.
Step 28: Acetoacetyl-CoA <=> Acetyl-CoA. 2 Acetyl-CoA <=> CoA + Acetoacetyl-CoA (R00238, EC 2.3.1.9). Catalysed by acetyl-CoA C-acetyltransferase: G6548_00795, G6548_12955, G6548_13355, G6548_15085, G6548_15460, G6548_16160, G6548_16180, G6548_17290.

Fatty acid biosynthesis, initiation (module M00082, complete in this genome)
Step 1: Acetyl-CoA => Malonyl-CoA. ATP + Acetyl-CoA + HCO3- <=> ADP + Orthophosphate + Malonyl-CoA (R00742, EC 6.4.1.2). Catalysed by acetyl-CoA carboxylase, biotin carboxylase subunit: accC (G6548_07985); acetyl-CoA carboxylase carboxyl transferase subunit alpha: G6548_03335; acetyl-CoA carboxylase carboxyl transferase subunit beta: G6548_01160; acetyl-CoA carboxylase biotin carboxyl carrier protein: accB (G6548_07990).
Step 2: Malonyl-CoA => Malonyl-[acyl-carrier protein]. Malonyl-CoA + Acyl-carrier protein <=> CoA + Malonyl-[acyl-carrier protein] (R01626, EC 2.3.1.39). Catalysed by [acyl-carrier-protein] S-malonyltransferase: fabD (G6548_08110).
Step 3: From the substrate of step 1: Acetyl-CoA => Acetyl-[acyl-carrier protein]. Reaction R01624.
Step 4: Acetyl-[acyl-carrier protein] + Malonyl-[acyl-carrier protein] => Acetoacetyl-[acp]. Reaction R04355 (fabB, fabF), as in step 1 of module M00083.
  Alternative to steps 3-4: Acetyl-CoA + Malonyl-[acyl-carrier protein] => Acetoacetyl-[acp]. Acetyl-CoA + Malonyl-[acyl-carrier protein] <=> Acetoacetyl-[acp] + CoA + CO2 (R10707, EC 2.3.1.180). Catalysed by 3-oxoacyl-[acyl-carrier-protein] synthase III: G6548_10600.

Further reactions
  Hexadecanoic acid => Palmitoyl-CoA. ATP + Hexadecanoic acid + CoA <=> AMP + Palmitoyl-CoA + Diphosphate (R01280, EC 6.2.1.3). Catalysed by long-chain-fatty-acid---CoA ligase: G6548_00450, G6548_05460, G6548_05565, G6548_15705.
  Hexadecanoyl-[acp] => 3-Oxostearoyl-[acp]. Hexadecanoyl-[acp] + Malonyl-[acyl-carrier protein] <=> 3-Oxostearoyl-[acp] + Acyl-carrier protein + CO2 (R07762, EC 2.3.1.179, 2.3.1.41). Catalysed by 3-oxoacyl-[acyl-carrier-protein] synthase I: fabB; 3-oxoacyl-[acyl-carrier-protein] synthase II: fabF.
  3-Oxostearoyl-[acp] => (3R)-3-Hydroxyoctadecanoyl-[acyl-carrier protein]. 3-Oxostearoyl-[acp] + NADPH + H+ <=> (3R)-3-Hydroxyoctadecanoyl-[acyl-carrier protein] + NADP+ (R07763, EC 1.1.1.100). Catalysed by 3-oxoacyl-[acyl-carrier protein] reductase: fabG, G6548_11055, G6548_15375, G6548_16230.
  (3R)-3-Hydroxyoctadecanoyl-[acyl-carrier protein] => (2E)-Octadecenoyl-[acp]. (3R)-3-Hydroxyoctadecanoyl-[acyl-carrier protein] <=> (2E)-Octadecenoyl-[acp] + H2O (R07764, EC 2.3.1.-, 4.2.1.-). Catalysed by 3-hydroxyacyl-[acyl-carrier-protein] dehydratase: fabZ.
  (2E)-Octadecenoyl-[acp] => Octadecanoyl-[acyl-carrier protein]. (2E)-Octadecenoyl-[acp] + NADH + H+ <=> Octadecanoyl-[acyl-carrier protein] + NAD+ (R07765, EC 1.3.1.9). Catalysed by enoyl-[acyl-carrier protein] reductase I: fabI, G6548_12810.

Modules complete in this genome
  beta-Oxidation, acyl-CoA synthesis (M00086)
  Fatty acid biosynthesis, initiation (M00082)
  Fatty acid biosynthesis, elongation (M00083)
  beta-Oxidation (M00087)
